Probable phospholipid-transporting ATPase IIA (gene ATP9A, UniProt O75110, HMDBP01220, locus 20q13.2); also called ATPase class II type 9A (part 21 of 22)

Organism: Homo sapiens

Associated metabolites
PA(5-iso PGF2VI/i-21:0); PA(5-iso PGF2VI/i-22:0); PA(5-iso PGF2VI/i-24:0); PA(5-iso PGF2VI/P-16:0); PA(6 keto-PGF1alpha/10:0); PA(6 keto-PGF1alpha/12:0); PA(6 keto-PGF1alpha/13:0); PA(6 keto-PGF1alpha/14:0); PA(6 keto-PGF1alpha/14:1(9Z)); PA(6 keto-PGF1alpha/15:0); PA(6 keto-PGF1alpha/16:0); PA(6 keto-PGF1alpha/16:1(9Z)); PA(6 keto-PGF1alpha/17:0); PA(6 keto-PGF1alpha/18:0); PA(6 keto-PGF1alpha/18:1(11Z)); PA(6 keto-PGF1alpha/18:1(9Z)); PA(6 keto-PGF1alpha/18:2(9Z,11Z)); PA(6 keto-PGF1alpha/18:2(9Z,12Z)); PA(6 keto-PGF1alpha/18:3(6Z,9Z,12Z)); PA(6 keto-PGF1alpha/18:3(9Z,12Z,15Z)); PA(6 keto-PGF1alpha/18:4(6Z,9Z,12Z,15Z)); PA(6 keto-PGF1alpha/19:0); PA(6 keto-PGF1alpha/19:2(10Z,13Z)); PA(6 keto-PGF1alpha/20:0); PA(6 keto-PGF1alpha/20:1(11Z)); PA(6 keto-PGF1alpha/20:2(11Z,14Z)); PA(6 keto-PGF1alpha/20:3(5Z,8Z,11Z)); PA(6 keto-PGF1alpha/20:3(8Z,11Z,14Z)); PA(6 keto-PGF1alpha/20:4(5Z,8Z,11Z,14Z)); PA(6 keto-PGF1alpha/20:4(8Z,11Z,14Z,17Z)); PA(6 keto-PGF1alpha/20:5(5Z,8Z,11Z,14Z,17Z)); PA(6 keto-PGF1alpha/21:0); PA(6 keto-PGF1alpha/22:0); PA(6 keto-PGF1alpha/22:1(13Z)); PA(6 keto-PGF1alpha/22:2(13Z,16Z)); PA(6 keto-PGF1alpha/22:4(7Z,10Z,13Z,16Z)); PA(6 keto-PGF1alpha/22:5(4Z,7Z,10Z,13Z,16Z)); PA(6 keto-PGF1alpha/22:5(7Z,10Z,13Z,16Z,19Z)); PA(6 keto-PGF1alpha/22:6(4Z,7Z,10Z,13Z,16Z,19Z)); PA(6 keto-PGF1alpha/24:0); PA(6 keto-PGF1alpha/24:1(15Z)); PA(6 keto-PGF1alpha/2:0); PA(6 keto-PGF1alpha/8:0); PA(6 keto-PGF1alpha/a-13:0); PA(6 keto-PGF1alpha/a-15:0); PA(6 keto-PGF1alpha/a-17:0); PA(6 keto-PGF1alpha/a-21:0); PA(6 keto-PGF1alpha/a-25:0); PA(6 keto-PGF1alpha/i-12:0); PA(6 keto-PGF1alpha/i-13:0); PA(6 keto-PGF1alpha/i-14:0); PA(6 keto-PGF1alpha/i-15:0); PA(6 keto-PGF1alpha/i-16:0); PA(6 keto-PGF1alpha/i-17:0); PA(6 keto-PGF1alpha/i-18:0); PA(6 keto-PGF1alpha/i-19:0); PA(6 keto-PGF1alpha/i-20:0); PA(6 keto-PGF1alpha/i-21:0); PA(6 keto-PGF1alpha/i-22:0); PA(6 keto-PGF1alpha/i-24:0); PA(6 keto-PGF1alpha/P-16:0); PA(8:0/10:0); PA(8:0/12:0); PA(8:0/13:0); PA(8:0/14:0); PA(8:0/15:0); PA(8:0/16:0); PA(8:0/17:0); PA(8:0/18:0); PA(8:0/18:1(12Z)-2OH(9,10)); PA(8:0/18:1(12Z)-O(9S,10R)); PA(8:0/18:1(9Z)-O(12,13)); PA(8:0/18:2(10E,12Z)+=O(9)); PA(8:0/18:2(9Z,11E)+=O(13)); PA(8:0/18:3(10,12,15)-OH(9)); PA(8:0/18:3(9,11,15)-OH(13)); PA(8:0/19:0); PA(8:0/20:0); PA(8:0/20:3(5Z,11Z,14Z)-O(8,9)); PA(8:0/20:3(5Z,8Z,11Z)-O(14R,15S)); PA(8:0/20:3(5Z,8Z,14Z)-O(11S,12R)); PA(8:0/20:3(6,8,11)-OH(5)); PA(8:0/20:3(8Z,11Z,14Z)-2OH(5,6)); PA(8:0/20:3(8Z,11Z,14Z)-O(5,6)); PA(8:0/20:4(5E,8Z,12Z,14Z)-OH(11R)); PA(8:0/20:4(5Z,7E,11Z,14Z)-OH(9)); PA(8:0/20:4(5Z,8Z,10E,14Z)-OH(12S)); PA(8:0/20:4(5Z,8Z,11Z,13E)+=O(15)); PA(8:0/20:4(5Z,8Z,11Z,13E)-OH(15S)); PA(8:0/20:4(5Z,8Z,11Z,14Z)-OH(16R)); PA(8:0/20:4(5Z,8Z,11Z,14Z)-OH(17)); PA(8:0/20:4(5Z,8Z,11Z,14Z)-OH(18R)); PA(8:0/20:4(5Z,8Z,11Z,14Z)-OH(19S)); PA(8:0/20:4(5Z,8Z,11Z,14Z)-OH(20)); PA(8:0/20:4(6E,8Z,11Z,13E)-2OH(5S,15S)); PA(8:0/20:4(6E,8Z,11Z,14Z)+=O(5)); PA(8:0/20:4(6E,8Z,11Z,14Z)-OH(5S)); PA(8:0/20:4(6Z,8E,10E,14Z)-2OH(5S,12R)); PA(8:0/20:4(7E,9E,11Z,13E)-3OH(5S,6R,15S)); PA(8:0/20:4(8Z,11Z,14Z,17Z)-2OH(5S,6R)); PA(8:0/20:5(5Z,8Z,10E,14Z,17Z)-OH(12)); PA(8:0/20:5(5Z,8Z,11Z,14Z,16E)-OH(18)); PA(8:0/20:5(5Z,8Z,11Z,14Z,16E)-OH(18R)); PA(8:0/20:5(6E,8Z,11Z,14Z,17Z)-OH(5)); PA(8:0/20:5(7Z,9Z,11E,13E,17Z)-3OH(5,6,15)); PA(8:0/21:0); PA(8:0/22:0); PA(8:0/22:5(4Z,7Z,10Z,13Z,19Z)-O(16,17)); PA(8:0/22:6(4Z,7Z,10Z,12E,16Z,19Z)-OH(14)); PA(8:0/22:6(4Z,7Z,10Z,13E,15E,19Z)-OH(17)); PA(8:0/22:6(4Z,7Z,11E,13Z,15E,19Z)-2OH(10S,17)); PA(8:0/22:6(4Z,8Z,10Z,13Z,16Z,19Z)-OH(7)); PA(8:0/22:6(5Z,7Z,10Z,13Z,16Z,19Z)-OH(4)); PA(8:0/22:6(5Z,8E,10Z,13Z,15E,19Z)-2OH(7S, 17S)); PA(8:0/5-iso PGF2VI); PA(8:0/6 keto-PGF1alpha); PA(8:0/8:0); PA(8:0/a-13:0); PA(8:0/a-15:0); PA(8:0/a-17:0); PA(8:0/a-21:0); PA(8:0/a-25:0); PA(8:0/i-12:0); PA(8:0/i-13:0); PA(8:0/i-14:0); PA(8:0/i-15:0); PA(8:0/i-16:0); PA(8:0/i-17:0); PA(8:0/i-18:0); PA(8:0/i-19:0); PA(8:0/i-20:0); PA(8:0/i-21:0); PA(8:0/i-22:0); PA(8:0/i-24:0); PA(8:0/LTE4); PA(8:0/PGD1); PA(8:0/PGD2); PA(8:0/PGE1); PA(8:0/PGE2); PA(8:0/PGF1alpha); PA(8:0/PGF2alpha); PA(8:0/PGJ2); PA(8:0/TXB2); PA(a-13:0/18:1(12Z)-2OH(9,10)); PA(a-13:0/18:1(12Z)-O(9S,10R)); PA(a-13:0/18:1(9Z)-O(12,13)); PA(a-13:0/18:2(10E,12Z)+=O(9)); PA(a-13:0/18:2(9Z,11E)+=O(13)); PA(a-13:0/18:2(9Z,11Z)); PA(a-13:0/18:3(10,12,15)-OH(9)); PA(a-13:0/18:3(9,11,15)-OH(13)); PA(a-13:0/20:3(5Z,11Z,14Z)-O(8,9)); PA(a-13:0/20:3(5Z,8Z,11Z)-O(14R,15S)); PA(a-13:0/20:3(5Z,8Z,14Z)-O(11S,12R)); PA(a-13:0/20:3(6,8,11)-OH(5)); PA(a-13:0/20:3(8Z,11Z,14Z)-2OH(5,6)); PA(a-13:0/20:3(8Z,11Z,14Z)-O(5,6)); PA(a-13:0/20:4(5E,8Z,12Z,14Z)-OH(11R)); PA(a-13:0/20:4(5Z,7E,11Z,14Z)-OH(9)); PA(a-13:0/20:4(5Z,8Z,10E,14Z)-OH(12S)); PA(a-13:0/20:4(5Z,8Z,11Z,13E)+=O(15)); PA(a-13:0/20:4(5Z,8Z,11Z,13E)-OH(15S)); PA(a-13:0/20:4(5Z,8Z,11Z,14Z)-OH(16R)); PA(a-13:0/20:4(5Z,8Z,11Z,14Z)-OH(17)); PA(a-13:0/20:4(5Z,8Z,11Z,14Z)-OH(18R)); PA(a-13:0/20:4(5Z,8Z,11Z,14Z)-OH(19S)); PA(a-13:0/20:4(5Z,8Z,11Z,14Z)-OH(20)); PA(a-13:0/20:4(6E,8Z,11Z,13E)-2OH(5S,15S)); PA(a-13:0/20:4(6E,8Z,11Z,14Z)+=O(5)); PA(a-13:0/20:4(6E,8Z,11Z,14Z)-OH(5S)); PA(a-13:0/20:4(6Z,8E,10E,14Z)-2OH(5S,12R)); PA(a-13:0/20:4(7E,9E,11Z,13E)-3OH(5S,6R,15S)); PA(a-13:0/20:4(8Z,11Z,14Z,17Z)-2OH(5S,6R)); PA(a-13:0/20:5(5Z,8Z,10E,14Z,17Z)-OH(12)); PA(a-13:0/20:5(5Z,8Z,11Z,14Z,16E)-OH(18)); PA(a-13:0/20:5(5Z,8Z,11Z,14Z,16E)-OH(18R)); PA(a-13:0/20:5(6E,8Z,11Z,14Z,17Z)-OH(5)); PA(a-13:0/20:5(7Z,9Z,11E,13E,17Z)-3OH(5,6,15)); PA(a-13:0/22:5(4Z,7Z,10Z,13Z,19Z)-O(16,17)); PA(a-13:0/22:6(4Z,7Z,10Z,12E,16Z,19Z)-OH(14)); PA(a-13:0/22:6(4Z,7Z,10Z,13E,15E,19Z)-OH(17)); PA(a-13:0/22:6(4Z,7Z,11E,13Z,15E,19Z)-2OH(10S,17)); PA(a-13:0/22:6(4Z,8Z,10Z,13Z,16Z,19Z)-OH(7)); PA(a-13:0/22:6(5Z,7Z,10Z,13Z,16Z,19Z)-OH(4)); PA(a-13:0/22:6(5Z,8E,10Z,13Z,15E,19Z)-2OH(7S, 17S)); PA(a-13:0/5-iso PGF2VI); PA(a-13:0/6 keto-PGF1alpha); PA(a-13:0/a-13:0); PA(a-13:0/a-15:0); PA(a-13:0/a-17:0); PA(a-13:0/a-21:0); PA(a-13:0/a-25:0); PA(a-13:0/i-12:0); PA(a-13:0/i-13:0); PA(a-13:0/i-14:0); PA(a-13:0/i-15:0); PA(a-13:0/i-16:0); PA(a-13:0/i-17:0); PA(a-13:0/i-18:0); PA(a-13:0/i-19:0); PA(a-13:0/i-20:0); PA(a-13:0/i-21:0); PA(a-13:0/i-22:0); PA(a-13:0/i-24:0); PA(a-13:0/LTE4); PA(a-13:0/PGD1); PA(a-13:0/PGD2); PA(a-13:0/PGE1); PA(a-13:0/PGE2); PA(a-13:0/PGF1alpha); PA(a-13:0/PGF2alpha); PA(a-13:0/PGJ2); PA(a-13:0/TXB2); PA(a-15:0/18:1(12Z)-2OH(9,10)); PA(a-15:0/18:1(12Z)-O(9S,10R)); PA(a-15:0/18:1(9Z)-O(12,13)); PA(a-15:0/18:2(10E,12Z)+=O(9)); PA(a-15:0/18:2(9Z,11E)+=O(13)); PA(a-15:0/18:3(10,12,15)-OH(9)); PA(a-15:0/18:3(9,11,15)-OH(13)); PA(a-15:0/20:3(5Z,11Z,14Z)-O(8,9)); PA(a-15:0/20:3(5Z,8Z,11Z)-O(14R,15S)); PA(a-15:0/20:3(5Z,8Z,14Z)-O(11S,12R)); PA(a-15:0/20:3(6,8,11)-OH(5)); PA(a-15:0/20:3(8Z,11Z,14Z)-2OH(5,6)); PA(a-15:0/20:3(8Z,11Z,14Z)-O(5,6)); PA(a-15:0/20:4(5E,8Z,12Z,14Z)-OH(11R)); PA(a-15:0/20:4(5Z,7E,11Z,14Z)-OH(9)); PA(a-15:0/20:4(5Z,8Z,10E,14Z)-OH(12S)); PA(a-15:0/20:4(5Z,8Z,11Z,13E)+=O(15)); PA(a-15:0/20:4(5Z,8Z,11Z,13E)-OH(15S)); PA(a-15:0/20:4(5Z,8Z,11Z,14Z)-OH(16R)); PA(a-15:0/20:4(5Z,8Z,11Z,14Z)-OH(17)); PA(a-15:0/20:4(5Z,8Z,11Z,14Z)-OH(18R)); PA(a-15:0/20:4(5Z,8Z,11Z,14Z)-OH(19S)); PA(a-15:0/20:4(5Z,8Z,11Z,14Z)-OH(20)); PA(a-15:0/20:4(6E,8Z,11Z,13E)-2OH(5S,15S)); PA(a-15:0/20:4(6E,8Z,11Z,14Z)+=O(5)); PA(a-15:0/20:4(6E,8Z,11Z,14Z)-OH(5S)); PA(a-15:0/20:4(6Z,8E,10E,14Z)-2OH(5S,12R)); PA(a-15:0/20:4(7E,9E,11Z,13E)-3OH(5S,6R,15S)); PA(a-15:0/20:4(8Z,11Z,14Z,17Z)-2OH(5S,6R)); PA(a-15:0/20:5(5Z,8Z,10E,14Z,17Z)-OH(12)); PA(a-15:0/20:5(5Z,8Z,11Z,14Z,16E)-OH(18)); PA(a-15:0/20:5(5Z,8Z,11Z,14Z,16E)-OH(18R)); PA(a-15:0/20:5(6E,8Z,11Z,14Z,17Z)-OH(5)); PA(a-15:0/20:5(7Z,9Z,11E,13E,17Z)-3OH(5,6,15)); PA(a-15:0/22:5(4Z,7Z,10Z,13Z,19Z)-O(16,17)); PA(a-15:0/22:6(4Z,7Z,10Z,12E,16Z,19Z)-OH(14)); PA(a-15:0/22:6(4Z,7Z,10Z,13E,15E,19Z)-OH(17)); PA(a-15:0/22:6(4Z,7Z,11E,13Z,15E,19Z)-2OH(10S,17)); PA(a-15:0/22:6(4Z,8Z,10Z,13Z,16Z,19Z)-OH(7)); PA(a-15:0/22:6(5Z,7Z,10Z,13Z,16Z,19Z)-OH(4)); PA(a-15:0/22:6(5Z,8E,10Z,13Z,15E,19Z)-2OH(7S, 17S)); PA(a-15:0/5-iso PGF2VI); PA(a-15:0/6 keto-PGF1alpha); PA(a-15:0/LTE4); PA(a-15:0/PGD1); PA(a-15:0/PGD2); PA(a-15:0/PGE1); PA(a-15:0/PGE2); PA(a-15:0/PGF1alpha); PA(a-15:0/PGF2alpha); PA(a-15:0/PGJ2); PA(a-15:0/TXB2); PA(a-17:0/18:1(12Z)-2OH(9,10)); PA(a-17:0/18:1(12Z)-O(9S,10R)); PA(a-17:0/18:1(9Z)-O(12,13)); PA(a-17:0/18:2(10E,12Z)+=O(9)); PA(a-17:0/18:2(9Z,11E)+=O(13)); PA(a-17:0/18:3(10,12,15)-OH(9)); PA(a-17:0/18:3(9,11,15)-OH(13)); PA(a-17:0/20:3(5Z,11Z,14Z)-O(8,9)); PA(a-17:0/20:3(5Z,8Z,11Z)-O(14R,15S)); PA(a-17:0/20:3(5Z,8Z,14Z)-O(11S,12R)); PA(a-17:0/20:3(6,8,11)-OH(5)); PA(a-17:0/20:3(8Z,11Z,14Z)-2OH(5,6)); PA(a-17:0/20:3(8Z,11Z,14Z)-O(5,6)); PA(a-17:0/20:4(5E,8Z,12Z,14Z)-OH(11R)); PA(a-17:0/20:4(5Z,7E,11Z,14Z)-OH(9)); PA(a-17:0/20:4(5Z,8Z,10E,14Z)-OH(12S)); PA(a-17:0/20:4(5Z,8Z,11Z,13E)+=O(15)); PA(a-17:0/20:4(5Z,8Z,11Z,13E)-OH(15S)); PA(a-17:0/20:4(5Z,8Z,11Z,14Z)-OH(16R)); PA(a-17:0/20:4(5Z,8Z,11Z,14Z)-OH(17)); PA(a-17:0/20:4(5Z,8Z,11Z,14Z)-OH(18R)); PA(a-17:0/20:4(5Z,8Z,11Z,14Z)-OH(19S)); PA(a-17:0/20:4(5Z,8Z,11Z,14Z)-OH(20)); PA(a-17:0/20:4(6E,8Z,11Z,13E)-2OH(5S,15S)); PA(a-17:0/20:4(6E,8Z,11Z,14Z)+=O(5)); PA(a-17:0/20:4(6E,8Z,11Z,14Z)-OH(5S)); PA(a-17:0/20:4(6Z,8E,10E,14Z)-2OH(5S,12R)); PA(a-17:0/20:4(7E,9E,11Z,13E)-3OH(5S,6R,15S)); PA(a-17:0/20:4(8Z,11Z,14Z,17Z)-2OH(5S,6R)); PA(a-17:0/20:5(5Z,8Z,10E,14Z,17Z)-OH(12)); PA(a-17:0/20:5(5Z,8Z,11Z,14Z,16E)-OH(18)); PA(a-17:0/20:5(5Z,8Z,11Z,14Z,16E)-OH(18R)); PA(a-17:0/20:5(6E,8Z,11Z,14Z,17Z)-OH(5)); PA(a-17:0/20:5(7Z,9Z,11E,13E,17Z)-3OH(5,6,15)); PA(a-17:0/22:5(4Z,7Z,10Z,13Z,19Z)-O(16,17)); PA(a-17:0/22:6(4Z,7Z,10Z,12E,16Z,19Z)-OH(14)); PA(a-17:0/22:6(4Z,7Z,10Z,13E,15E,19Z)-OH(17)); PA(a-17:0/22:6(4Z,7Z,11E,13Z,15E,19Z)-2OH(10S,17)); PA(a-17:0/22:6(4Z,8Z,10Z,13Z,16Z,19Z)-OH(7)); PA(a-17:0/22:6(5Z,7Z,10Z,13Z,16Z,19Z)-OH(4)); PA(a-17:0/22:6(5Z,8E,10Z,13Z,15E,19Z)-2OH(7S, 17S)); PA(a-17:0/5-iso PGF2VI); PA(a-17:0/6 keto-PGF1alpha); PA(a-17:0/LTE4); PA(a-17:0/PGD1); PA(a-17:0/PGD2); PA(a-17:0/PGE1); PA(a-17:0/PGE2); PA(a-17:0/PGF1alpha); PA(a-17:0/PGF2alpha); PA(a-17:0/PGJ2); PA(a-17:0/TXB2); PA(a-21:0/10:0); PA(a-21:0/12:0); PA(a-21:0/13:0); PA(a-21:0/14:0); PA(a-21:0/15:0); PA(a-21:0/16:0); PA(a-21:0/17:0); PA(a-21:0/18:0); PA(a-21:0/18:1(12Z)-2OH(9,10)); PA(a-21:0/18:1(12Z)-O(9S,10R)); PA(a-21:0/18:1(9Z)-O(12,13)); PA(a-21:0/18:2(10E,12Z)+=O(9)); PA(a-21:0/18:2(9Z,11E)+=O(13)); PA(a-21:0/18:3(10,12,15)-OH(9)); PA(a-21:0/18:3(9,11,15)-OH(13)); PA(a-21:0/19:0); PA(a-21:0/20:0); PA(a-21:0/20:3(5Z,11Z,14Z)-O(8,9)); PA(a-21:0/20:3(5Z,8Z,11Z)-O(14R,15S)); PA(a-21:0/20:3(5Z,8Z,14Z)-O(11S,12R)); PA(a-21:0/20:3(6,8,11)-OH(5)); PA(a-21:0/20:3(8Z,11Z,14Z)-2OH(5,6)); PA(a-21:0/20:3(8Z,11Z,14Z)-O(5,6)); PA(a-21:0/20:4(5E,8Z,12Z,14Z)-OH(11R)); PA(a-21:0/20:4(5Z,7E,11Z,14Z)-OH(9)); PA(a-21:0/20:4(5Z,8Z,10E,14Z)-OH(12S)); PA(a-21:0/20:4(5Z,8Z,11Z,13E)+=O(15)); PA(a-21:0/20:4(5Z,8Z,11Z,13E)-OH(15S)); PA(a-21:0/20:4(5Z,8Z,11Z,14Z)-OH(16R)); PA(a-21:0/20:4(5Z,8Z,11Z,14Z)-OH(17)); PA(a-21:0/20:4(5Z,8Z,11Z,14Z)-OH(18R)); PA(a-21:0/20:4(5Z,8Z,11Z,14Z)-OH(19S)); PA(a-21:0/20:4(5Z,8Z,11Z,14Z)-OH(20)); PA(a-21:0/20:4(6E,8Z,11Z,13E)-2OH(5S,15S)); PA(a-21:0/20:4(6E,8Z,11Z,14Z)+=O(5)); PA(a-21:0/20:4(6E,8Z,11Z,14Z)-OH(5S)); PA(a-21:0/20:4(6Z,8E,10E,14Z)-2OH(5S,12R)); PA(a-21:0/20:4(7E,9E,11Z,13E)-3OH(5S,6R,15S)); PA(a-21:0/20:4(8Z,11Z,14Z,17Z)-2OH(5S,6R)); PA(a-21:0/20:5(5Z,8Z,10E,14Z,17Z)-OH(12)); PA(a-21:0/20:5(5Z,8Z,11Z,14Z,16E)-OH(18)); PA(a-21:0/20:5(5Z,8Z,11Z,14Z,16E)-OH(18R)); PA(a-21:0/20:5(6E,8Z,11Z,14Z,17Z)-OH(5)); PA(a-21:0/20:5(7Z,9Z,11E,13E,17Z)-3OH(5,6,15)); PA(a-21:0/21:0); PA(a-21:0/22:0); PA(a-21:0/22:5(4Z,7Z,10Z,13Z,19Z)-O(16,17)); PA(a-21:0/22:6(4Z,7Z,10Z,12E,16Z,19Z)-OH(14)); PA(a-21:0/22:6(4Z,7Z,10Z,13E,15E,19Z)-OH(17)); PA(a-21:0/22:6(4Z,7Z,11E,13Z,15E,19Z)-2OH(10S,17)); PA(a-21:0/22:6(4Z,8Z,10Z,13Z,16Z,19Z)-OH(7)); PA(a-21:0/22:6(5Z,7Z,10Z,13Z,16Z,19Z)-OH(4)); PA(a-21:0/22:6(5Z,8E,10Z,13Z,15E,19Z)-2OH(7S, 17S)); PA(a-21:0/5-iso PGF2VI); PA(a-21:0/6 keto-PGF1alpha); PA(a-21:0/8:0); PA(a-21:0/a-13:0); PA(a-21:0/a-15:0); PA(a-21:0/a-17:0); PA(a-21:0/a-21:0); PA(a-21:0/a-25:0); PA(a-21:0/i-12:0); PA(a-21:0/i-13:0); PA(a-21:0/i-14:0); PA(a-21:0/i-15:0); PA(a-21:0/i-16:0); PA(a-21:0/i-17:0); PA(a-21:0/i-18:0); PA(a-21:0/i-19:0); PA(a-21:0/i-20:0); PA(a-21:0/i-21:0); PA(a-21:0/i-22:0); PA(a-21:0/i-24:0); PA(a-21:0/LTE4); PA(a-21:0/PGD1); PA(a-21:0/PGD2); PA(a-21:0/PGE1); PA(a-21:0/PGE2); PA(a-21:0/PGF1alpha); PA(a-21:0/PGF2alpha); PA(a-21:0/PGJ2); PA(a-21:0/TXB2); PA(a-25:0/10:0); PA(a-25:0/12:0); PA(a-25:0/13:0); PA(a-25:0/14:0); PA(a-25:0/15:0); PA(a-25:0/16:0); PA(a-25:0/17:0); PA(a-25:0/18:0); PA(a-25:0/18:1(12Z)-2OH(9,10)); PA(a-25:0/18:1(12Z)-O(9S,10R)); PA(a-25:0/18:1(9Z)-O(12,13)); PA(a-25:0/18:2(10E,12Z)+=O(9)); PA(a-25:0/18:2(9Z,11E)+=O(13)); PA(a-25:0/18:3(10,12,15)-OH(9)); PA(a-25:0/18:3(9,11,15)-OH(13)); PA(a-25:0/19:0); PA(a-25:0/20:0); PA(a-25:0/20:3(5Z,11Z,14Z)-O(8,9)); PA(a-25:0/20:3(5Z,8Z,11Z)-O(14R,15S)); PA(a-25:0/20:3(5Z,8Z,14Z)-O(11S,12R)); PA(a-25:0/20:3(6,8,11)-OH(5)); PA(a-25:0/20:3(8Z,11Z,14Z)-2OH(5,6)); PA(a-25:0/20:3(8Z,11Z,14Z)-O(5,6)); PA(a-25:0/20:4(5E,8Z,12Z,14Z)-OH(11R)); PA(a-25:0/20:4(5Z,7E,11Z,14Z)-OH(9)); PA(a-25:0/20:4(5Z,8Z,10E,14Z)-OH(12S)); PA(a-25:0/20:4(5Z,8Z,11Z,13E)+=O(15)); PA(a-25:0/20:4(5Z,8Z,11Z,13E)-OH(15S)); PA(a-25:0/20:4(5Z,8Z,11Z,14Z)-OH(16R)); PA(a-25:0/20:4(5Z,8Z,11Z,14Z)-OH(17)); PA(a-25:0/20:4(5Z,8Z,11Z,14Z)-OH(18R)); PA(a-25:0/20:4(5Z,8Z,11Z,14Z)-OH(19S)); PA(a-25:0/20:4(5Z,8Z,11Z,14Z)-OH(20)); PA(a-25:0/20:4(6E,8Z,11Z,13E)-2OH(5S,15S)); PA(a-25:0/20:4(6E,8Z,11Z,14Z)+=O(5)); PA(a-25:0/20:4(6E,8Z,11Z,14Z)-OH(5S)); PA(a-25:0/20:4(6Z,8E,10E,14Z)-2OH(5S,12R)); PA(a-25:0/20:4(7E,9E,11Z,13E)-3OH(5S,6R,15S)); PA(a-25:0/20:4(8Z,11Z,14Z,17Z)-2OH(5S,6R)); PA(a-25:0/20:5(5Z,8Z,10E,14Z,17Z)-OH(12)); PA(a-25:0/20:5(5Z,8Z,11Z,14Z,16E)-OH(18)); PA(a-25:0/20:5(5Z,8Z,11Z,14Z,16E)-OH(18R)); PA(a-25:0/20:5(6E,8Z,11Z,14Z,17Z)-OH(5)); PA(a-25:0/20:5(7Z,9Z,11E,13E,17Z)-3OH(5,6,15)); PA(a-25:0/21:0); PA(a-25:0/22:0); PA(a-25:0/22:5(4Z,7Z,10Z,13Z,19Z)-O(16,17)); PA(a-25:0/22:6(4Z,7Z,10Z,12E,16Z,19Z)-OH(14)); PA(a-25:0/22:6(4Z,7Z,10Z,13E,15E,19Z)-OH(17)); PA(a-25:0/22:6(4Z,7Z,11E,13Z,15E,19Z)-2OH(10S,17)); PA(a-25:0/22:6(4Z,8Z,10Z,13Z,16Z,19Z)-OH(7)); PA(a-25:0/22:6(5Z,7Z,10Z,13Z,16Z,19Z)-OH(4)); PA(a-25:0/22:6(5Z,8E,10Z,13Z,15E,19Z)-2OH(7S, 17S)); PA(a-25:0/5-iso PGF2VI); PA(a-25:0/6 keto-PGF1alpha); PA(a-25:0/8:0); PA(a-25:0/a-13:0); PA(a-25:0/a-15:0); PA(a-25:0/a-17:0); PA(a-25:0/a-21:0); PA(a-25:0/a-25:0); PA(a-25:0/i-12:0); PA(a-25:0/i-13:0); PA(a-25:0/i-14:0); PA(a-25:0/i-15:0); PA(a-25:0/i-16:0); PA(a-25:0/i-17:0); PA(a-25:0/i-18:0); PA(a-25:0/i-19:0); PA(a-25:0/i-20:0); PA(a-25:0/i-21:0); PA(a-25:0/i-22:0); PA(a-25:0/i-24:0); PA(a-25:0/LTE4); PA(a-25:0/PGD1); PA(a-25:0/PGD2); PA(a-25:0/PGE1); PA(a-25:0/PGE2); PA(a-25:0/PGF1alpha); PA(a-25:0/PGF2alpha); PA(a-25:0/PGJ2); PA(a-25:0/TXB2); PA(i-12:0/18:1(12Z)-2OH(9,10)); PA(i-12:0/18:1(12Z)-O(9S,10R)); PA(i-12:0/18:1(9Z)-O(12,13)); PA(i-12:0/18:2(10E,12Z)+=O(9)); PA(i-12:0/18:2(9Z,11E)+=O(13)); PA(i-12:0/18:2(9Z,11Z)); PA(i-12:0/18:3(10,12,15)-OH(9)); PA(i-12:0/18:3(9,11,15)-OH(13)); PA(i-12:0/20:3(5Z,11Z,14Z)-O(8,9)); PA(i-12:0/20:3(5Z,8Z,11Z)-O(14R,15S)); PA(i-12:0/20:3(5Z,8Z,14Z)-O(11S,12R)); PA(i-12:0/20:3(6,8,11)-OH(5)); PA(i-12:0/20:3(8Z,11Z,14Z)-2OH(5,6)); PA(i-12:0/20:3(8Z,11Z,14Z)-O(5,6)); PA(i-12:0/20:4(5E,8Z,12Z,14Z)-OH(11R)); PA(i-12:0/20:4(5Z,7E,11Z,14Z)-OH(9)); PA(i-12:0/20:4(5Z,8Z,10E,14Z)-OH(12S)); PA(i-12:0/20:4(5Z,8Z,11Z,13E)+=O(15)); PA(i-12:0/20:4(5Z,8Z,11Z,13E)-OH(15S)); PA(i-12:0/20:4(5Z,8Z,11Z,14Z)-OH(16R)); PA(i-12:0/20:4(5Z,8Z,11Z,14Z)-OH(17)); PA(i-12:0/20:4(5Z,8Z,11Z,14Z)-OH(18R)); PA(i-12:0/20:4(5Z,8Z,11Z,14Z)-OH(19S)); PA(i-12:0/20:4(5Z,8Z,11Z,14Z)-OH(20)); PA(i-12:0/20:4(6E,8Z,11Z,13E)-2OH(5S,15S)); PA(i-12:0/20:4(6E,8Z,11Z,14Z)+=O(5)); PA(i-12:0/20:4(6E,8Z,11Z,14Z)-OH(5S)); PA(i-12:0/20:4(6Z,8E,10E,14Z)-2OH(5S,12R)); PA(i-12:0/20:4(7E,9E,11Z,13E)-3OH(5S,6R,15S)); PA(i-12:0/20:4(8Z,11Z,14Z,17Z)-2OH(5S,6R)); PA(i-12:0/20:5(5Z,8Z,10E,14Z,17Z)-OH(12)); PA(i-12:0/20:5(5Z,8Z,11Z,14Z,16E)-OH(18)); PA(i-12:0/20:5(5Z,8Z,11Z,14Z,16E)-OH(18R)); PA(i-12:0/20:5(6E,8Z,11Z,14Z,17Z)-OH(5)); PA(i-12:0/20:5(7Z,9Z,11E,13E,17Z)-3OH(5,6,15)); PA(i-12:0/22:5(4Z,7Z,10Z,13Z,19Z)-O(16,17)); PA(i-12:0/22:6(4Z,7Z,10Z,12E,16Z,19Z)-OH(14)); PA(i-12:0/22:6(4Z,7Z,10Z,13E,15E,19Z)-OH(17)); PA(i-12:0/22:6(4Z,7Z,11E,13Z,15E,19Z)-2OH(10S,17)); PA(i-12:0/22:6(4Z,8Z,10Z,13Z,16Z,19Z)-OH(7)); PA(i-12:0/22:6(5Z,7Z,10Z,13Z,16Z,19Z)-OH(4)); PA(i-12:0/22:6(5Z,8E,10Z,13Z,15E,19Z)-2OH(7S, 17S)); PA(i-12:0/5-iso PGF2VI); PA(i-12:0/6 keto-PGF1alpha); PA(i-12:0/a-13:0); PA(i-12:0/a-15:0); PA(i-12:0/a-17:0); PA(i-12:0/a-21:0); PA(i-12:0/a-25:0); PA(i-12:0/i-12:0); PA(i-12:0/i-13:0); PA(i-12:0/i-14:0); PA(i-12:0/i-15:0); PA(i-12:0/i-16:0); PA(i-12:0/i-17:0); PA(i-12:0/i-18:0); PA(i-12:0/i-19:0); PA(i-12:0/i-20:0); PA(i-12:0/i-21:0); PA(i-12:0/i-22:0); PA(i-12:0/i-24:0); PA(i-12:0/LTE4); PA(i-12:0/PGD1); PA(i-12:0/PGD2); PA(i-12:0/PGE1); PA(i-12:0/PGE2); PA(i-12:0/PGF1alpha); PA(i-12:0/PGF2alpha); PA(i-12:0/PGJ2); PA(i-12:0/TXB2); PA(i-13:0/18:1(12Z)-2OH(9,10)); PA(i-13:0/18:1(12Z)-O(9S,10R)); PA(i-13:0/18:1(9Z)-O(12,13)); PA(i-13:0/18:2(10E,12Z)+=O(9)); PA(i-13:0/18:2(9Z,11E)+=O(13)); PA(i-13:0/18:2(9Z,11Z)); PA(i-13:0/18:3(10,12,15)-OH(9)); PA(i-13:0/18:3(9,11,15)-OH(13)); PA(i-13:0/20:3(5Z,11Z,14Z)-O(8,9)); PA(i-13:0/20:3(5Z,8Z,11Z)-O(14R,15S)); PA(i-13:0/20:3(5Z,8Z,14Z)-O(11S,12R)); PA(i-13:0/20:3(6,8,11)-OH(5)); PA(i-13:0/20:3(8Z,11Z,14Z)-2OH(5,6)); PA(i-13:0/20:3(8Z,11Z,14Z)-O(5,6)); PA(i-13:0/20:4(5E,8Z,12Z,14Z)-OH(11R)); PA(i-13:0/20:4(5Z,7E,11Z,14Z)-OH(9)); PA(i-13:0/20:4(5Z,8Z,10E,14Z)-OH(12S)); PA(i-13:0/20:4(5Z,8Z,11Z,13E)+=O(15)); PA(i-13:0/20:4(5Z,8Z,11Z,13E)-OH(15S)); PA(i-13:0/20:4(5Z,8Z,11Z,14Z)-OH(16R)); PA(i-13:0/20:4(5Z,8Z,11Z,14Z)-OH(17)); PA(i-13:0/20:4(5Z,8Z,11Z,14Z)-OH(18R)); PA(i-13:0/20:4(5Z,8Z,11Z,14Z)-OH(19S)); PA(i-13:0/20:4(5Z,8Z,11Z,14Z)-OH(20)); PA(i-13:0/20:4(6E,8Z,11Z,13E)-2OH(5S,15S)); PA(i-13:0/20:4(6E,8Z,11Z,14Z)+=O(5)); PA(i-13:0/20:4(6E,8Z,11Z,14Z)-OH(5S)); PA(i-13:0/20:4(6Z,8E,10E,14Z)-2OH(5S,12R)); PA(i-13:0/20:4(7E,9E,11Z,13E)-3OH(5S,6R,15S)); PA(i-13:0/20:4(8Z,11Z,14Z,17Z)-2OH(5S,6R)); PA(i-13:0/20:5(7Z,9Z,11E,13E,17Z)-3OH(5,6,15)); PA(i-13:0/22:5(4Z,7Z,10Z,13Z,19Z)-O(16,17)); PA(i-13:0/22:6(4Z,7Z,10Z,12E,16Z,19Z)-OH(14)); PA(i-13:0/22:6(4Z,7Z,10Z,13E,15E,19Z)-OH(17)); PA(i-13:0/22:6(4Z,7Z,11E,13Z,15E,19Z)-2OH(10S,17)); PA(i-13:0/22:6(4Z,8Z,10Z,13Z,16Z,19Z)-OH(7)); PA(i-13:0/22:6(5Z,7Z,10Z,13Z,16Z,19Z)-OH(4)); PA(i-13:0/22:6(5Z,8E,10Z,13Z,15E,19Z)-2OH(7S, 17S)); PA(i-13:0/5-iso PGF2VI); PA(i-13:0/6 keto-PGF1alpha); PA(i-13:0/a-13:0); PA(i-13:0/a-15:0); PA(i-13:0/a-17:0); PA(i-13:0/a-21:0); PA(i-13:0/a-25:0); PA(i-13:0/i-12:0); PA(i-13:0/i-13:0); PA(i-13:0/i-14:0); PA(i-13:0/i-15:0); PA(i-13:0/i-16:0); PA(i-13:0/i-17:0); PA(i-13:0/i-18:0); PA(i-13:0/i-19:0); PA(i-13:0/i-20:0); PA(i-13:0/i-21:0); PA(i-13:0/i-22:0); PA(i-13:0/i-24:0); PA(i-13:0/LTE4); PA(i-13:0/PGD1); PA(i-13:0/PGD2); PA(i-13:0/PGE1); PA(i-13:0/PGE2); PA(i-13:0/PGF1alpha); PA(i-13:0/PGF2alpha); PA(i-13:0/PGJ2); PA(i-13:0/TXB2); PA(i-14:0/18:1(12Z)-2OH(9,10)); PA(i-14:0/18:1(12Z)-O(9S,10R)); PA(i-14:0/18:1(9Z)-O(12,13)); PA(i-14:0/18:2(10E,12Z)+=O(9)); PA(i-14:0/18:2(9Z,11E)+=O(13)); PA(i-14:0/18:3(10,12,15)-OH(9)); PA(i-14:0/18:3(9,11,15)-OH(13)); PA(i-14:0/20:3(5Z,11Z,14Z)-O(8,9)); PA(i-14:0/20:3(5Z,8Z,11Z)-O(14R,15S)); PA(i-14:0/20:3(5Z,8Z,14Z)-O(11S,12R)); PA(i-14:0/20:3(6,8,11)-OH(5)); PA(i-14:0/20:3(8Z,11Z,14Z)-2OH(5,6)); PA(i-14:0/20:3(8Z,11Z,14Z)-O(5,6)); PA(i-14:0/20:4(5E,8Z,12Z,14Z)-OH(11R)); PA(i-14:0/20:4(5Z,7E,11Z,14Z)-OH(9)); PA(i-14:0/20:4(5Z,8Z,10E,14Z)-OH(12S)); PA(i-14:0/20:4(5Z,8Z,11Z,13E)+=O(15)); PA(i-14:0/20:4(5Z,8Z,11Z,13E)-OH(15S)); PA(i-14:0/20:4(5Z,8Z,11Z,14Z)-OH(16R)); PA(i-14:0/20:4(5Z,8Z,11Z,14Z)-OH(17)); PA(i-14:0/20:4(5Z,8Z,11Z,14Z)-OH(18R)); PA(i-14:0/20:4(5Z,8Z,11Z,14Z)-OH(19S)); PA(i-14:0/20:4(5Z,8Z,11Z,14Z)-OH(20)); PA(i-14:0/20:4(6E,8Z,11Z,13E)-2OH(5S,15S)); PA(i-14:0/20:4(6E,8Z,11Z,14Z)+=O(5)); PA(i-14:0/20:4(6E,8Z,11Z,14Z)-OH(5S)); PA(i-14:0/20:4(6Z,8E,10E,14Z)-2OH(5S,12R)); PA(i-14:0/20:4(7E,9E,11Z,13E)-3OH(5S,6R,15S)); PA(i-14:0/20:4(8Z,11Z,14Z,17Z)-2OH(5S,6R)); PA(i-14:0/20:5(5Z,8Z,10E,14Z,17Z)-OH(12)); PA(i-14:0/20:5(5Z,8Z,11Z,14Z,16E)-OH(18)); PA(i-14:0/20:5(5Z,8Z,11Z,14Z,16E)-OH(18R)); PA(i-14:0/20:5(6E,8Z,11Z,14Z,17Z)-OH(5)); PA(i-14:0/20:5(7Z,9Z,11E,13E,17Z)-3OH(5,6,15)); PA(i-14:0/22:5(4Z,7Z,10Z,13Z,19Z)-O(16,17)); PA(i-14:0/22:6(4Z,7Z,10Z,12E,16Z,19Z)-OH(14)); PA(i-14:0/22:6(4Z,7Z,10Z,13E,15E,19Z)-OH(17)); PA(i-14:0/22:6(4Z,7Z,11E,13Z,15E,19Z)-2OH(10S,17)); PA(i-14:0/22:6(4Z,8Z,10Z,13Z,16Z,19Z)-OH(7)); PA(i-14:0/22:6(5Z,7Z,10Z,13Z,16Z,19Z)-OH(4)); PA(i-14:0/22:6(5Z,8E,10Z,13Z,15E,19Z)-2OH(7S, 17S)); PA(i-14:0/5-iso PGF2VI); PA(i-14:0/6 keto-PGF1alpha); PA(i-14:0/a-13:0); PA(i-14:0/a-15:0); PA(i-14:0/a-17:0); PA(i-14:0/i-12:0); PA(i-14:0/i-13:0); PA(i-14:0/i-14:0); PA(i-14:0/i-15:0); PA(i-14:0/i-16:0); PA(i-14:0/i-17:0); PA(i-14:0/LTE4); PA(i-14:0/PGD1); PA(i-14:0/PGD2); PA(i-14:0/PGE1); PA(i-14:0/PGE2); PA(i-14:0/PGF1alpha); PA(i-14:0/PGF2alpha); PA(i-14:0/PGJ2); PA(i-14:0/TXB2); PA(i-15:0/18:1(12Z)-2OH(9,10)); PA(i-15:0/18:1(12Z)-O(9S,10R)); PA(i-15:0/18:1(9Z)-O(12,13)); PA(i-15:0/18:2(10E,12Z)+=O(9)); PA(i-15:0/18:2(9Z,11E)+=O(13)); PA(i-15:0/18:3(10,12,15)-OH(9)); PA(i-15:0/18:3(9,11,15)-OH(13)); PA(i-15:0/20:3(5Z,11Z,14Z)-O(8,9)); PA(i-15:0/20:3(5Z,8Z,11Z)-O(14R,15S)); PA(i-15:0/20:3(5Z,8Z,14Z)-O(11S,12R)); PA(i-15:0/20:3(6,8,11)-OH(5)); PA(i-15:0/20:3(8Z,11Z,14Z)-2OH(5,6)); PA(i-15:0/20:3(8Z,11Z,14Z)-O(5,6)); PA(i-15:0/20:4(5E,8Z,12Z,14Z)-OH(11R)); PA(i-15:0/20:4(5Z,7E,11Z,14Z)-OH(9)); PA(i-15:0/20:4(5Z,8Z,10E,14Z)-OH(12S)); PA(i-15:0/20:4(5Z,8Z,11Z,13E)+=O(15)); PA(i-15:0/20:4(5Z,8Z,11Z,13E)-OH(15S)); PA(i-15:0/20:4(5Z,8Z,11Z,14Z)-OH(16R)); PA(i-15:0/20:4(5Z,8Z,11Z,14Z)-OH(17)); PA(i-15:0/20:4(5Z,8Z,11Z,14Z)-OH(18R)); PA(i-15:0/20:4(5Z,8Z,11Z,14Z)-OH(19S)); PA(i-15:0/20:4(5Z,8Z,11Z,14Z)-OH(20)); PA(i-15:0/20:4(6E,8Z,11Z,13E)-2OH(5S,15S)); PA(i-15:0/20:4(6E,8Z,11Z,14Z)+=O(5)); PA(i-15:0/20:4(6E,8Z,11Z,14Z)-OH(5S)); PA(i-15:0/20:4(6Z,8E,10E,14Z)-2OH(5S,12R)); PA(i-15:0/20:4(7E,9E,11Z,13E)-3OH(5S,6R,15S)); PA(i-15:0/20:4(8Z,11Z,14Z,17Z)-2OH(5S,6R)); PA(i-15:0/20:5(5Z,8Z,10E,14Z,17Z)-OH(12)); PA(i-15:0/20:5(5Z,8Z,11Z,14Z,16E)-OH(18)); PA(i-15:0/20:5(5Z,8Z,11Z,14Z,16E)-OH(18R)); PA(i-15:0/20:5(6E,8Z,11Z,14Z,17Z)-OH(5)); PA(i-15:0/20:5(7Z,9Z,11E,13E,17Z)-3OH(5,6,15)); PA(i-15:0/22:5(4Z,7Z,10Z,13Z,19Z)-O(16,17)); PA(i-15:0/22:6(4Z,7Z,10Z,12E,16Z,19Z)-OH(14)); PA(i-15:0/22:6(4Z,7Z,10Z,13E,15E,19Z)-OH(17)); PA(i-15:0/22:6(4Z,7Z,11E,13Z,15E,19Z)-2OH(10S,17)); PA(i-15:0/22:6(4Z,8Z,10Z,13Z,16Z,19Z)-OH(7)); PA(i-15:0/22:6(5Z,7Z,10Z,13Z,16Z,19Z)-OH(4)); PA(i-15:0/22:6(5Z,8E,10Z,13Z,15E,19Z)-2OH(7S, 17S)); PA(i-15:0/5-iso PGF2VI)